blankName (QuantitativeBiology/ai-hackathon-humangem): Leukotriene metabolism (part 1 of 2)
Organism: Homo sapiens
170 reactions and 199 genes.

1. MAR01084, EC 2.3.2.2
   H+ + leukotriene C4 → 5-L-gamma-glutamyl + LTD4  (extracellular)
   Genes: GGT5 or GGT1 or GGTLC2 or GGT7 or GGTLC1 or GGT6
   Evidence: PMID 6122208
   Rhea 31564, 31563; MetaNetX MNXR113275

2. MAR01085, EC 3.4.13.19
   H2O + LTD4 → glycine + leukotriene E4  (extracellular)
   Genes: DPEP1 or DPEP3 or DPEP2
   Evidence: PMID 3563417, 6293969
   Rhea 48616; KEGG R05055; MetaNetX MNXR109294

3. MAR01088, EC 2.3.1.-
   CoA + H+ + N-acetyl-LTE4 ⇌ acetyl-CoA + leukotriene E4  (cytosol)
   Genes: ZDHHC6 or HHAT or LPCAT2 or NAT14 or SH3GLB1 or ZDHHC8 or PNPLA3 or NAA10 or PORCN or ZDHHC15 or PLA2G15 or ZDHHC2 or YKT6 or NAT9 or NAA40 or LPCAT3 or NAA50 or NAA60 or LPGAT1 or MBOAT7 or PLAAT2 or NAT10 or ZDHHC4 or ESCO1 or MBOAT2 or NAT8 or LPCAT1 or ZDHHC7 or ZDHHC5 or ZDHHC1 or ZDHHC12 or ZDHHC3 or ZDHHC19 or NAT16 or ZDHHC16 or ESCO2 or MBOAT1 or LCLAT1 or NAA20 or ZDHHC24 or ZDHHC14 or ZDHHC21 or LPCAT4 or ZDHHC13 or ZDHHC22 or MBOAT4 or ZDHHC20 or DGAT2L6 or ZDHHC23 or SATL1 or ZDHHC17 or ZDHHC9 or ZDHHC11 or GLYATL3 or ZDHHC18 or ZDHHC11B or NAA80
   Evidence: PMID 9870464, 9755286, 10833489, 9526099
   MetaNetX MNXR103657

4. MAR01087
   H+ + leukotriene E4 → 11-trans-LTE4  (cytosol)

5. MAR01091, EC 2.3.1.-
   CoA + H+ + N-acetyl-LTE4 ⇌ acetyl-CoA + leukotriene E4  (nucleus)
   Genes: ZDHHC6 or HHAT or LPCAT2 or NAT14 or SH3GLB1 or ZDHHC8 or PNPLA3 or NAA10 or PORCN or ZDHHC15 or PLA2G15 or ZDHHC2 or YKT6 or NAT9 or NAA40 or LPCAT3 or NAA50 or NAA60 or LPGAT1 or MBOAT7 or PLAAT2 or NAT10 or ZDHHC4 or ESCO1 or MBOAT2 or NAT8 or LPCAT1 or ZDHHC7 or ZDHHC5 or ZDHHC1 or ZDHHC12 or ZDHHC3 or ZDHHC19 or NAT16 or ZDHHC16 or ESCO2 or MBOAT1 or LCLAT1 or NAA20 or ZDHHC24 or ZDHHC14 or ZDHHC21 or LPCAT4 or ZDHHC13 or ZDHHC22 or MBOAT4 or ZDHHC20 or DGAT2L6 or ZDHHC23 or SATL1 or ZDHHC17 or ZDHHC9 or ZDHHC11 or GLYATL3 or ZDHHC18 or ZDHHC11B or NAA80
   Evidence: PMID 9870464, 9755286, 10833489, 9526099
   MetaNetX MNXR103657

6. MAR01093, EC 1.13.11.31, 1.13.11.34
   5,6-epoxytetraene + H2O + NADP+ ⇌ H+ + leukotriene A4 + NADPH + O2  (cytosol)
   Genes: ALOX5 or ALOX12
   Evidence: PMID 10224163, 9870464, 11323741
   MetaNetX MNXR103781

7. (7E,9E,11Z,14Z)-(5S,6S)-5,6-Epoxyicosa-7,9,11,14-tetraenoate hydrolase (MAR01080), EC 3.3.2.6, 3.4.11.6
   H2O + leukotriene A4 → leukotriene B4  (cytosol)
   Genes: LTA4H or RNPEP
   Evidence: PMID 6490615, 2995393
   Rhea 22325, 22324; KEGG R03057; MetaNetX MNXR107919

8. MAR01100, EC 1.1.1.184
   leukotriene B4 + NAD+ → 12-keto-LTB4 + H+ + NADH  (cytosol)
   Genes: DHRS4 or CBR1 or CBR3
   Evidence: PMID 9862787, 11368003, 9799565
   KEGG R03863; MetaNetX MNXR103764, MNXR108484

9. MAR01107, EC 1.14.13.30
   12-keto-LTB4 + H+ + NADPH + O2 → 12-oxo-20-hydroxy-LTB4 + H2O + NADP+  (cytosol)
   Genes: CYP4F11 or CYP4F22 or CYP4F2 or CYP4F8 or CYP4F3
   Evidence: PMID 9799565, 9862787, 11368003
   MetaNetX MNXR103772

10. MAR01109, EC 1.14.13.30
   12-oxo-20-hydroxy-LTB4 + H+ + NADPH + O2 → 12-oxo-20-dihydroxy-LTB4 + H2O + NADP+  (cytosol)
   Genes: CYP4F11 or CYP4F22 or CYP4F2 or CYP4F8 or CYP4F3
   Evidence: PMID 9799565, 9862787, 11368003
   MetaNetX MNXR103773

11. MAR01111, EC 1.14.13.30
   12-oxo-20-dihydroxy-LTB4 + H+ + NADPH + O2 → 12-oxo-20-trihydroxy-LTB4 + H2O + NADP+  (cytosol)
   Genes: CYP4F11 or CYP4F22 or CYP4F2 or CYP4F8 or CYP4F3
   Evidence: PMID 9799565, 9862787, 11368003
   MetaNetX MNXR103774

12. MAR01114
   12-oxo-20-carboxy-LTB4 + H+ + H2O ⇌ 12-oxo-20-trihydroxy-LTB4  (cytosol)
   Evidence: PMID 9799565, 9862787, 11368003
   MetaNetX MNXR103776

13. MAR01113
   12,20-dioxo-LTB4 + H2O ⇌ 12-oxo-20-dihydroxy-LTB4  (cytosol)
   Evidence: PMID 9799565, 9862787, 11368003
   MetaNetX MNXR103775

14. MAR01119, EC 2.5.1.18
   12-keto-LTB4 + GSH ⇌ 12-oxo-c-LTB3  (cytosol)
   Genes: MGST1 or GSTO2 or GSTP1 or MGST2 or GSTZ1 or GSTT2B or GSTM1 or GSTM5 or GSTM3 or MGST3 or PTGES or GSTO1 or HPGDS or GSTM4 or GSTA4 or GSTA3 or GSTA5 or GSTK1 or GSTM2 or GSTA1 or GSTA2
   Evidence: PMID 8244977
   MetaNetX MNXR103551

15. MAR01123, EC 1.1.1.184
   10,11-dihydro-12R-hydroxy-LTC4 + NADP+ ⇌ 12-oxo-c-LTB3 + H+ + NADPH  (cytosol)
   Genes: DHRS4 or CBR1 or CBR3
   Evidence: PMID 8244977
   MetaNetX MNXR103552

16. MAR01228, EC 1.3.1.-
   12-keto-LTB4 + H+ + NADH → 10,11-dihydro-12-oxo-LTB4 + NAD+  (cytosol)
   Genes: PTGR1 or HSD17B12 or TECRL
   Evidence: PMID 9862787, 8244977
   MetaNetX MNXR103897

17. MAR01231, EC 1.1.1.184
   10,11-dihydro-12-oxo-LTB4 + H+ + NADPH → 10,11-dihydro-LTB4 + NADP+  (cytosol)
   Genes: DHRS4 or CBR1 or CBR3
   Evidence: PMID 9862787, 8244977
   MetaNetX MNXR103900

18. MAR01234, EC 1.14.13.30
   10,11-dihydro-LTB4 + H+ + NADPH + O2 → 20-OH-10,11-dihydro-LTB4 + H2O + NADP+  (cytosol)
   Genes: CYP4F11 or CYP4F22 or CYP4F2 or CYP4F8 or CYP4F3
   Evidence: PMID 9862787, 8244977
   MetaNetX MNXR103902

19. MAR01236, EC 1.14.13.30
   20-OH-10,11-dihydro-LTB4 + H+ + NADPH + O2 → 10,11-dihydro-20-dihydroxy-LTB4 + H2O + NADP+  (cytosol)
   Genes: CYP4F11 or CYP4F22 or CYP4F2 or CYP4F8 or CYP4F3
   Evidence: PMID 9862787, 8244977
   MetaNetX MNXR103904

20. MAR01238, EC 1.14.13.30
   10,11-dihydro-20-dihydroxy-LTB4 + H+ + NADPH + O2 → 10,11-dihydro-20-trihydroxy-LTB4 + H2O + NADP+  (cytosol)
   Genes: CYP4F11 or CYP4F22 or CYP4F2 or CYP4F8 or CYP4F3
   Evidence: PMID 9862787, 8244977
   MetaNetX MNXR103903

21. MAR01241
   10,11-dihydro-20-trihydroxy-LTB4 ⇌ 20-COOH-10,11-dihydro-LTB4 + H+ + H2O  (cytosol)
   MetaNetX MNXR103905

22. MAR01244, EC 1.1.1.184
   20-COOH-10,11-dihydro-LTB4 + NADP+ → 20-COOH-LTB4 + H+ + NADPH  (cytosol)
   Genes: DHRS4 or CBR1 or CBR3
   Evidence: PMID 9862787, 8847485
   MetaNetX MNXR103987

23. MAR01132, EC 1.2.1.3
   20-COOH-LTB4 + 2 H+ + NADH ⇌ 20-oxo-LTB4 + H2O + NAD+  (cytosol)
   Genes: ALDH3A2 or ALDH2 or ALDH1B1 or ALDH9A1 or ALDH7A1
   Evidence: PMID 9799565, 9862787, 11368003
   MetaNetX MNXR103766

24. MAR01129, EC 1.1.1.1
   20-OH-LTB4 + NAD+ ⇌ 20-oxo-LTB4 + H+ + NADH  (cytosol)
   Genes: ADHFE1 or ADH6 or ADH1A or ADH7 or ADH1B or ADH5 or ADH4 or ADH1C
   Evidence: PMID 9862787, 11368003, 9799565
   MetaNetX MNXR103765

25. MAR01248, EC 6.2.1.3
   20-COOH-LTB4 + ATP + CoA → 20-CoA-20-oxo-LTB4 + AMP + PPi  (cytosol)
   Genes: ACSL4 or ACSBG1 or ACSL3 or ACSBG2 or SLC27A2 or ACSL1 or ACSL6 or ACSL5
   Evidence: PMID 9784915
   MetaNetX MNXR103965

26. MAR01263, EC 6.2.1.3
   10,11-dihydro-LTB4 + ATP + CoA → 10,11-dihydro-LTB4-CoA + AMP + PPi  (cytosol)
   Genes: ACSL4 or ACSBG1 or ACSL3 or ACSBG2 or SLC27A2 or ACSL1 or ACSL6 or ACSL5
   Evidence: PMID 9784915
   MetaNetX MNXR103910

27. MAR01285
   10,11-dihydro-12-epi-LTB4 ⇌ 10,11-dihydro-LTB4  (cytosol)
   Evidence: PMID 9862787, 8244977
   MetaNetX MNXR103899

28. MAR01280, EC 1.1.1.184
   10,11-dihydro-12-epi-LTB4 + NADP+ ⇌ 10,11-dihydro-12-oxo-LTB4 + H+ + NADPH  (cytosol)
   Genes: DHRS4 or CBR1 or CBR3

29. (6Z,8E,10E,14Z)-(5S,12R)-5,12-dihydroxyicosa-6,8,10,14-tetraenoate,[reduced NADPH---hemoprotein reductase]:oxygen oxidoreductase (20-hydroxylating) (MAR01126), EC 1.14.13.30
   H+ + leukotriene B4 + NADPH + O2 → 20-OH-LTB4 + H2O + NADP+  (cytosol)
   Genes: CYP4F11 or CYP4F22 or CYP4F2 or CYP4F8 or CYP4F3
   Rhea 22176; KEGG R03866; MetaNetX MNXR108486

30. (6Z,8E,10E,14Z)-(5S,12R)-5,12-dihydroxyicosa-6,8,10,14-tetraenoate,[reduced NADPH---hemoprotein reductase]:oxygen oxidoreductase (20-hydroxylating) (MAR01137), EC 1.14.13.30
   20-OH-LTB4 + H+ + NADPH + O2 → 20-dihydroxy-LTB4 + H2O + NADP+  (cytosol)
   Genes: CYP4F11 or CYP4F22 or CYP4F2 or CYP4F8 or CYP4F3
   Evidence: PMID 9799565, 9862787, 11368003
   Rhea 22176; KEGG R03866; MetaNetX MNXR103768

31. MAR01139, EC 1.14.13.30
   20-dihydroxy-LTB4 + H+ + NADPH + O2 → 20-trihydroxy-LTB4 + H2O + NADP+  (cytosol)
   Genes: CYP4F11 or CYP4F22 or CYP4F2 or CYP4F8 or CYP4F3
   Evidence: PMID 9799565, 9862787, 11368003
   MetaNetX MNXR103769

32. (7E,9E,11Z,14Z)-(5S,6S)-5,6-Epoxyicosa-7,9,11,14-tetraenoate:glutathione leukotriene-transferase (epoxide-ring-opening) (MAR01081), EC 4.4.1.20
   GSH + leukotriene A4 → leukotriene C4  (cytosol)
   Genes: LTC4S
   Evidence: PMID 8052639, 7937884
   Rhea 17619, 17617; KEGG R03059; MetaNetX MNXR101248

33. leukotriene-C4 hydrolase (MAR04796), EC 2.3.2.2
   H2O + leukotriene C4 → glutamate + LTD4  (cytosol)
   Genes: GGT5 or GGT1 or GGTLC2 or GGT7 or GGT6 or GGTLC3
   Evidence: PMID 1968061
   Rhea 31563; KEGG R09875; MetaNetX MNXR100134, MNXR108487

34. MAR01092
   H2O + leukotriene A4 → 12-epi-LTB4  (cytosol)

35. MAR01096, EC 1.13.11.31, 1.13.11.34
   H+ + leukotriene A4 + NADPH + O2 → 5,6-epoxytetraene + H2O + NADP+  (nucleus)
   Genes: ALOX5 or ALOX12
   Evidence: PMID 10224163, 9870464, 11323741
   MetaNetX MNXR103781

36. MAR01098, EC 1.1.1.-
   13,14-dihydro-15-oxo-lipoxin A4 + NADP+ ⇌ 15-oxo-lipoxin A4 + H+ + NADPH  (cytosol)
   Genes: HSD17B14 or HSD3B7 or DHRS2 or HTATIP2 or RDH10 or MDH1B or RDH12 or CBR4 or CTBP1 or RDH13 or BDH2 or HSD11B1L or SDR9C7 or SDR16C5 or HSD11B2 or SDR42E2 or SDR42E1 or WWOX or AKR1C1 or ADH5 or AKR1B10 or HSD17B11 or AKR1C4 or HSD17B8 or AKR1B15 or RDH14
   Evidence: PMID 10837478
   MetaNetX MNXR103587

37. MAR01097, EC 1.1.1.141
   15-oxo-lipoxin A4 + H+ + NADH ⇌ lipoxin A4 + NAD+  (cytosol)
   Genes: HPGD

38. MAR01099, EC 1.1.1.141
   13,14-dihydro-15-oxo-lipoxin A4 + H+ + NADPH ⇌ 13,14-dihydro-lipoxin A4 + NADP+  (cytosol)
   Genes: HPGD

39. MAR01101, EC 1.1.1.184
   leukotriene B4 + NAD+ → 12-keto-LTB4 + H+ + NADH  (mitochondria)
   Genes: DHRS4 or CBR1 or CBR3
   Evidence: PMID 9862787, 11368003, 9799565
   KEGG R03863; MetaNetX MNXR103764, MNXR108484

40. MAR01120, EC 2.5.1.18
   12-keto-LTB4 + GSH ⇌ 12-oxo-c-LTB3  (mitochondria)
   Genes: MGST1 or GSTO2 or GSTP1 or MGST2 or GSTZ1 or GSTT2B or GSTM1 or GSTM5 or GSTM3 or MGST3 or PTGES or GSTO1 or HPGDS or GSTM4 or GSTA4 or GSTA3 or GSTA5 or GSTK1 or GSTM2 or GSTA1 or GSTA2
   Evidence: PMID 8244977
   MetaNetX MNXR103551

41. MAR01124, EC 1.1.1.184
   10,11-dihydro-12R-hydroxy-LTC4 + NADP+ ⇌ 12-oxo-c-LTB3 + H+ + NADPH  (mitochondria)
   Genes: DHRS4 or CBR1 or CBR3
   Evidence: PMID 8244977
   MetaNetX MNXR103552

42. MAR01229, EC 1.3.1.-
   12-keto-LTB4 + H+ + NADH → 10,11-dihydro-12-oxo-LTB4 + NAD+  (mitochondria)
   Genes: PTGR1 or HSD17B12 or TECRL
   Evidence: PMID 9862787, 8244977
   MetaNetX MNXR103898

43. MAR01232, EC 1.1.1.184
   10,11-dihydro-12-oxo-LTB4 + H+ + NADPH → 10,11-dihydro-LTB4 + NADP+  (mitochondria)
   Genes: DHRS4 or CBR1 or CBR3
   Evidence: PMID 9862787, 8244977
   MetaNetX MNXR103901

44. MAR01264, EC 6.2.1.3
   10,11-dihydro-LTB4 + ATP + CoA → 10,11-dihydro-LTB4-CoA + AMP + PPi  (mitochondria)
   Genes: ACSL4 or ACSBG1 or ACSL3 or ACSBG2 or SLC27A2 or ACSL1 or ACSL6 or ACSL5
   Evidence: PMID 9784915
   MetaNetX MNXR103911

45. MAR01270, EC 1.3.3.6
   10,11-dihydro-LTB4-CoA + O2 → 5(S),12(R)-dihydroxy-eicosa-2,8-trans-6,14-cis-tetraenoyl-CoA + H2O2  (mitochondria)
   Genes: ACOX3 or ACOX1
   Evidence: PMID 11368003, 9862787
   MetaNetX MNXR103909

46. MAR01272, EC 4.2.1.17
   5(S),12(R)-dihydroxy-eicosa-2,8-trans-6,14-cis-tetraenoyl-CoA + H2O → 3(S),5(S),12(R)-trihydroxy-eicosa-8-trans-6,14-cis-trienoyl-CoA  (mitochondria)
   Genes: HADHA
   Evidence: PMID 11368003, 9862787
   MetaNetX MNXR103912

47. MAR01274, EC 1.1.1.35, 1.1.1.211
   3(S),5(S),12(R)-trihydroxy-eicosa-8-trans-6,14-cis-trienoyl-CoA + NAD+ → 3-oxo-5(S),12(R)-dihydroxy-eicosa-8-trans-6,14-cis-trienoyl-CoA + H+ + NADH  (mitochondria)
   Genes: HSD17B10 and HADHA and HADH
   Evidence: PMID 11368003, 9862787
   MetaNetX MNXR103913

48. MAR01276, EC 2.3.1.16, 1.1.1.211
   3-oxo-5(S),12(R)-dihydroxy-eicosa-8-trans-6,14-cis-trienoyl-CoA + CoA → 3(S),10(R)-OH-octadeca-6-trans-4,12-cis-trienoyl-CoA + acetyl-CoA  (mitochondria)
   Genes: HADHA and HADHB and ACAA2
   Evidence: PMID 9862787, 11368003
   MetaNetX MNXR103907

49. MAR01278, EC 3.1.2.2
   3(S),10(R)-OH-octadeca-6-trans-4,12-cis-trienoyl-CoA + H2O → 3(S),10(R)-OH-octadeca-6-trans-4,12-cis-trienoate + CoA + H+  (mitochondria)
   Genes: ACOT7 or ACOT2 or BAAT or ACOT4 or ACOT1 or ACOT6
   Evidence: PMID 11673457
   MetaNetX MNXR103908

50. MAR01281, EC 1.1.1.184
   10,11-dihydro-12-epi-LTB4 + NADP+ ⇌ 10,11-dihydro-12-oxo-LTB4 + H+ + NADPH  (mitochondria)
   Genes: DHRS4 or CBR1 or CBR3

51. MAR01102, EC 1.1.1.184
   leukotriene B4 + NADP+ → 12-keto-LTB4 + H+ + NADPH  (mitochondria)
   Genes: DHRS4 or CBR1 or CBR3
   Evidence: PMID 7929234, 1326548
   KEGG R03864; MetaNetX MNXR103916, MNXR108485

52. MAR01103, EC 1.1.1.184
   leukotriene B4 + NAD+ → 12-keto-LTB4 + H+ + NADH  (endoplasmic reticulum)
   Genes: DHRS4 or CBR1 or CBR3
   Evidence: PMID 9862787, 11368003, 9799565
   KEGG R03863; MetaNetX MNXR103764, MNXR108484

53. MAR01108, EC 1.14.13.30
   12-keto-LTB4 + H+ + NADPH + O2 → 12-oxo-20-hydroxy-LTB4 + H2O + NADP+  (endoplasmic reticulum)
   Genes: CYP4F11 or CYP4F22 or CYP4F2 or CYP4F8 or CYP4F3
   Evidence: PMID 9799565, 9862787, 11368003
   MetaNetX MNXR103772

54. MAR01110, EC 1.14.13.30
   12-oxo-20-hydroxy-LTB4 + H+ + NADPH + O2 → 12-oxo-20-dihydroxy-LTB4 + H2O + NADP+  (endoplasmic reticulum)
   Genes: CYP4F11 or CYP4F22 or CYP4F2 or CYP4F8 or CYP4F3
   Evidence: PMID 9799565, 9862787, 11368003
   MetaNetX MNXR103773

55. MAR01112, EC 1.14.13.30
   12-oxo-20-dihydroxy-LTB4 + H+ + NADPH + O2 → 12-oxo-20-trihydroxy-LTB4 + H2O + NADP+  (endoplasmic reticulum)
   Genes: CYP4F11 or CYP4F22 or CYP4F2 or CYP4F8 or CYP4F3
   Evidence: PMID 9799565, 9862787, 11368003
   MetaNetX MNXR103774

56. MAR01115
   12-oxo-20-carboxy-LTB4 + H+ + H2O ⇌ 12-oxo-20-trihydroxy-LTB4  (endoplasmic reticulum)
   Evidence: PMID 9799565, 9862787, 11368003

57. MAR01121, EC 2.5.1.18
   12-keto-LTB4 + GSH ⇌ 12-oxo-c-LTB3  (endoplasmic reticulum)
   Genes: MGST1 or GSTO2 or GSTP1 or MGST2 or GSTZ1 or GSTT2B or GSTM1 or GSTM5 or GSTM3 or MGST3 or PTGES or GSTO1 or HPGDS or GSTM4 or GSTA4 or GSTA3 or GSTA5 or GSTK1 or GSTM2 or GSTA1 or GSTA2
   Evidence: PMID 8244977
   MetaNetX MNXR103551

58. MAR01105, EC 1.1.1.184
   leukotriene B4 + NADP+ → 12-keto-LTB4 + H+ + NADPH  (peroxisome)
   Genes: DHRS4 or CBR1 or CBR3
   Evidence: PMID 7929234, 1326548
   KEGG R03864; MetaNetX MNXR103916, MNXR108485

59. MAR01122, EC 2.5.1.18
   12-keto-LTB4 + GSH ⇌ 12-oxo-c-LTB3  (peroxisome)
   Genes: MGST1 or GSTO2 or GSTP1 or MGST2 or GSTZ1 or GSTT2B or GSTM1 or GSTM5 or GSTM3 or MGST3 or PTGES or GSTO1 or HPGDS or GSTM4 or GSTA4 or GSTA3 or GSTA5 or GSTK1 or GSTM2 or GSTA1 or GSTA2
   Evidence: PMID 8244977
   MetaNetX MNXR103551

60. MAR01125, EC 1.1.1.184
   10,11-dihydro-12R-hydroxy-LTC4 + NADP+ ⇌ 12-oxo-c-LTB3 + H+ + NADPH  (peroxisome)
   Genes: DHRS4 or CBR1 or CBR3
   Evidence: PMID 8244977
   MetaNetX MNXR103552

61. MAR01230, EC 1.3.1.-
   12-keto-LTB4 + H+ + NADH → 10,11-dihydro-12-oxo-LTB4 + NAD+  (peroxisome)
   Genes: PTGR1 or HSD17B12 or TECRL
   Evidence: PMID 9862787, 8244977
   MetaNetX MNXR103898

62. MAR01233, EC 1.1.1.184
   10,11-dihydro-12-oxo-LTB4 + H+ + NADPH → 10,11-dihydro-LTB4 + NADP+  (peroxisome)
   Genes: DHRS4 or CBR1 or CBR3
   Evidence: PMID 9862787, 8244977
   MetaNetX MNXR103901

63. MAR01266, EC 6.2.1.3
   10,11-dihydro-LTB4 + ATP + CoA → 10,11-dihydro-LTB4-CoA + AMP + PPi  (peroxisome)
   Genes: ACSL4 or ACSBG1 or ACSL3 or ACSBG2 or SLC27A2 or ACSL1 or ACSL6 or ACSL5
   Evidence: PMID 9784915
   MetaNetX MNXR103911

64. MAR01271, EC 1.3.3.6
   10,11-dihydro-LTB4-CoA + FAD → 5(S),12(R)-dihydroxy-eicosa-2,8-trans-6,14-cis-tetraenoyl-CoA + FADH2  (peroxisome)
   Genes: ACOX3 or ACOX1
   Evidence: PMID 11368003, 9862787
   MetaNetX MNXR103909

65. MAR01273, EC 4.2.1.17
   5(S),12(R)-dihydroxy-eicosa-2,8-trans-6,14-cis-tetraenoyl-CoA + H2O → 3(S),5(S),12(R)-trihydroxy-eicosa-8-trans-6,14-cis-trienoyl-CoA  (peroxisome)
   Genes: HADHA and EHHADH and ECI1 and ECI2
   Evidence: PMID 11368003, 9862787
   MetaNetX MNXR103912

66. MAR01275, EC 1.1.1.35, 1.1.1.211
   3(S),5(S),12(R)-trihydroxy-eicosa-8-trans-6,14-cis-trienoyl-CoA + NAD+ → 3-oxo-5(S),12(R)-dihydroxy-eicosa-8-trans-6,14-cis-trienoyl-CoA + H+ + NADH  (peroxisome)
   Genes: ACAA1 and EHHADH and HSD17B4
   Evidence: PMID 11368003, 9862787
   MetaNetX MNXR103913

67. MAR01277, EC 2.3.1.16
   3-oxo-5(S),12(R)-dihydroxy-eicosa-8-trans-6,14-cis-trienoyl-CoA + CoA → 3(S),10(R)-OH-octadeca-6-trans-4,12-cis-trienoyl-CoA + acetyl-CoA  (peroxisome)
   Genes: ACAA1 and MYO5B
   Evidence: PMID 9862787, 11368003
   MetaNetX MNXR103907

68. MAR01279, EC 3.1.2.2
   3(S),10(R)-OH-octadeca-6-trans-4,12-cis-trienoyl-CoA + H2O → 3(S),10(R)-OH-octadeca-6-trans-4,12-cis-trienoate + CoA + H+  (peroxisome)
   Genes: ACOT7 or ACOT2 or BAAT or ACOT4 or ACOT1 or ACOT6
   Evidence: PMID 11673457
   MetaNetX MNXR103908

69. MAR01282, EC 1.1.1.184
   10,11-dihydro-12-epi-LTB4 + NADP+ ⇌ 10,11-dihydro-12-oxo-LTB4 + H+ + NADPH  (peroxisome)
   Genes: DHRS4 or CBR1 or CBR3

70. MAR01106, EC 1.1.1.184
   leukotriene B4 + NAD+ → 12-keto-LTB4 + H+ + NADH  (peroxisome)
   Genes: DHRS4 or CBR1 or CBR3
   Evidence: PMID 9862787, 11368003, 9799565
   KEGG R03863; MetaNetX MNXR103764, MNXR108484

71. MAR01116, EC 1.1.1.184
   12-oxo-10,11-dihydro-20-COOH-LTB4 + NADP+ ⇌ 12-oxo-20-carboxy-LTB4 + H+ + NADPH  (cytosol)
   Genes: DHRS4 or CBR1 or CBR3
   Evidence: PMID 8244977, 9862787
   MetaNetX MNXR103986

72. MAR01117, EC 1.1.1.184
   12-oxo-10,11-dihydro-20-COOH-LTB4 + NADP+ ⇌ 12-oxo-20-carboxy-LTB4 + H+ + NADPH  (endoplasmic reticulum)
   Genes: DHRS4 or CBR1 or CBR3
   Evidence: PMID 8244977, 9862787
   MetaNetX MNXR103986

73. (6Z,8E,10E,14Z)-(5S,12R)-5,12-dihydroxyicosa-6,8,10,14-tetraenoate,[reduced NADPH---hemoprotein reductase]:oxygen oxidoreductase (20-hydroxylating) (MAR01127), EC 1.14.13.30
   H+ + leukotriene B4 + NADPH + O2 → 20-OH-LTB4 + H2O + NADP+  (mitochondria)
   Genes: CYP4F11 or CYP4F22 or CYP4F2 or CYP4F8 or CYP4F3
   Rhea 22176; KEGG R03866; MetaNetX MNXR108486

74. MAR01130, EC 1.1.1.1
   20-OH-LTB4 + NAD+ ⇌ 20-oxo-LTB4 + H+ + NADH  (mitochondria)
   Genes: ADHFE1 or ADH6 or ADH1A or ADH7 or ADH1B or ADH5 or ADH4 or ADH1C
   Evidence: PMID 9862787, 11368003, 9799565
   MetaNetX MNXR103765

75. MAR01133, EC 1.2.1.3
   20-COOH-LTB4 + 2 H+ + NADH ⇌ 20-oxo-LTB4 + H2O + NAD+  (mitochondria)
   Genes: ALDH3A2 or ALDH2 or ALDH1B1 or ALDH9A1 or ALDH7A1
   Evidence: PMID 9799565, 9862787, 11368003
   MetaNetX MNXR103766

76. (6Z,8E,10E,14Z)-(5S,12R)-5,12-dihydroxyicosa-6,8,10,14-tetraenoate,[reduced NADPH---hemoprotein reductase]:oxygen oxidoreductase (20-hydroxylating) (MAR01128), EC 1.14.13.30
   H+ + leukotriene B4 + NADPH + O2 → 20-OH-LTB4 + H2O + NADP+  (endoplasmic reticulum)
   Genes: CYP4F11 or CYP4F22 or CYP4F2 or CYP4F8 or CYP4F3
   Rhea 22176; KEGG R03866; MetaNetX MNXR108486

77. MAR01131, EC 1.1.1.1
   20-OH-LTB4 + NAD+ ⇌ 20-oxo-LTB4 + H+ + NADH  (endoplasmic reticulum)
   Genes: ADHFE1 or ADH6 or ADH1A or ADH7 or ADH1B or ADH5 or ADH4 or ADH1C
   Evidence: PMID 9862787, 11368003, 9799565
   MetaNetX MNXR103765

78. MAR01134, EC 1.2.1.3
   20-COOH-LTB4 + 2 H+ + NADH ⇌ 20-oxo-LTB4 + H2O + NAD+  (endoplasmic reticulum)
   Genes: ALDH3A2 or ALDH2 or ALDH1B1 or ALDH9A1 or ALDH7A1
   Evidence: PMID 9799565, 9862787, 11368003
   MetaNetX MNXR103766

79. MAR01136
   20-dihydroxy-LTB4 ⇌ 20-oxo-LTB4 + H2O  (endoplasmic reticulum)
   Evidence: PMID 9799565, 9862787, 11368003
   MetaNetX MNXR103771

80. (6Z,8E,10E,14Z)-(5S,12R)-5,12-dihydroxyicosa-6,8,10,14-tetraenoate,[reduced NADPH---hemoprotein reductase]:oxygen oxidoreductase (20-hydroxylating) (MAR01138), EC 1.14.13.30
   20-OH-LTB4 + H+ + NADPH + O2 → 20-dihydroxy-LTB4 + H2O + NADP+  (endoplasmic reticulum)
   Genes: CYP4F11 or CYP4F22 or CYP4F2 or CYP4F8 or CYP4F3
   Evidence: PMID 9799565, 9862787, 11368003
   Rhea 22176; KEGG R03866; MetaNetX MNXR103768

81. MAR01140, EC 1.14.13.30
   20-dihydroxy-LTB4 + H+ + NADPH + O2 → 20-trihydroxy-LTB4 + H2O + NADP+  (endoplasmic reticulum)
   Genes: CYP4F11 or CYP4F22 or CYP4F2 or CYP4F8 or CYP4F3
   Evidence: PMID 9799565, 9862787, 11368003
   MetaNetX MNXR103769

82. MAR01142
   20-COOH-LTB4 + H+ + H2O ⇌ 20-trihydroxy-LTB4  (endoplasmic reticulum)
   Evidence: PMID 9799565, 9862787, 11368003
   MetaNetX MNXR103770

83. MAR01146, EC 1.1.1.184
   5-oxo-6-trans-LTB4 + H+ + NADPH ⇌ 6-trans-LTB4 + NADP+  (cytosol)
   Genes: DHRS4 or CBR1 or CBR3
   Evidence: PMID 9694844
   MetaNetX MNXR103868

84. MAR01147, EC 1.1.1.184
   5-oxo-6-trans-LTB4 + H+ + NADPH ⇌ 6-trans-LTB4 + NADP+  (mitochondria)
   Genes: DHRS4 or CBR1 or CBR3
   Evidence: PMID 9694844
   MetaNetX MNXR103869

85. MAR01148, EC 1.1.1.184
   5-oxo-6-trans-LTB4 + H+ + NADPH ⇌ 6-trans-LTB4 + NADP+  (peroxisome)
   Genes: DHRS4 or CBR1 or CBR3
   Evidence: PMID 9694844
   MetaNetX MNXR103869

86. MAR01149
   5-oxo-6-trans-LTB4 + H+ + NADPH ⇌ 6,7-dihydro-5-oxo-LTB4 + NADP+  (cytosol)
   Genes: CYP3A43 or CYP2D6 or CYP3A5 or CYP2C18 or CYP2E1 or CYP2J2 or CYP19A1 or CYP1B1 or CYP2C9 or CYP2C8 or CYP1A1 or CYP1A2 or CYP4B1 or CYP2U1 or CYP3A4 or CYP3A7 or CYP2S1 or CYP4F11 or CYP4Z1 or CYP4F12 or CYP4X1 or CYP4F8 or CYP2B6 or CYP2F1 or CYP2A13 or CYP2A7 or CYP2A6
   MetaNetX MNXR103870

87. MAR01153, EC 1.14.14.1
   6,7-dihydro-5-oxo-LTB4 + H+ + NADPH ⇌ 6,7-dihydro-LTB4 + NADP+  (cytosol)
   Genes: CYP3A43 or CYP2D6 or CYP3A5 or CYP2C18 or CYP2E1 or CYP2J2 or CYP19A1 or CYP1B1 or CYP2C9 or CYP2C8 or CYP1A1 or CYP1A2 or CYP4B1 or CYP2U1 or CYP3A4 or CYP3A7 or CYP2C19 or CYP2S1 or CYP4F11 or CYP4Z1 or CYP4F12 or CYP4X1 or CYP4F8 or CYP2B6 or CYP2F1 or CYP2A13 or CYP2A7 or CYP2A6
   Evidence: PMID 9694844
   MetaNetX MNXR103871